EMBL GEMs Streptococcus parasanguinis ATCC 15912: Reactions with no subsystem
Organism: Streptococcus parasanguinis ATCC 15912
12 reactions and 9 genes.

1. Alcohol dehydrogenase (propanol), EC 1.1.1.202
   NAD+ + 1-Propanol <-> H+ + NADH + Propanal  (cytosol)
   Genes: WP_013903634.1

2. Glutathione peroxidase
   Oxidized glutathione + 2 H2O <-> 2 Reduced glutathione + Hydrogen peroxide  (extracellular space)
   Genes: HMPREF0833_RS04000

3. Hydroxymethylglutaryl CoA synthase (ir), EC 2.3.3.10
   Acetoacetyl-CoA + Acetyl-CoA + H2O -> CoA + H+ + Hydroxymethylglutaryl CoA  (cytosol)
   Genes: HMPREF0833_RS06010

4. Hydroxymethylglutaryl CoA reductase (ir), EC 1.1.1.34
   2 H+ + 2 NADPH + Hydroxymethylglutaryl CoA -> CoA + 2 NADP+ + R Mevalonate  (cytosol)
   Genes: HMPREF0833_RS06015

5. IMP cyclohydrolase, EC 3.5.4.10
   5-Formamido-1-(5-phospho-D-ribosyl)imidazole-4-carboxamide -> H2O + IMP  (cytosol)
   Genes: purH

6. Acetohydroxy acid isomeroreductase, EC 1.1.1.86
   (S)-2-Acetolactate + H+ + NADPH -> (R)-2,3-Dihydroxy-3-methylbutanoate + NADP+  (cytosol)
   Genes: ilvC

7. Nicotinate phosphoribosyltransferase
   Nicotinate D-ribonucleotide + Diphosphate <-> H+ + Nicotinate + 5-Phospho-alpha-D-ribose 1-diphosphate  (cytosol)
   Genes: HMPREF0833_RS10020

8. Phosphoglycerate mutase, EC 5.4.2.12
   3-Phospho-D-glycerate <-> D-Glycerate 2-phosphate  (cytosol)
   Genes: HMPREF0833_RS04285

9. SCYSSL
   2 Reduced glutathione + S-Sulfo-L-cysteine <-> L-Cysteine + Oxidized glutathione + H+ + Sulfite  (cytosol)

10. O succinylhomoserine lyase  L cysteine
   L-Cysteine + O-Succinyl-L-homoserine -> H+ + Succinate + L Cystathionine  (cytosol)
   Genes: HMPREF0833_RS04795

11. Cystathionine b lyase
   H2O + L Cystathionine -> L-Homocysteine + Ammonium + Pyruvate  (cytosol)

12. Biomass reaction
   0.000215957 10-Formyltetrahydrofolate + 0.497466 L-Alanine + 0.000215957 S-Adenosyl-L-methionine + 0.286451 L-Arginine + 0.233442 L-Asparagine + 0.233442 L-Aspartate + 52.4155 ATP + 0.00504062 Calcium + 0.00504062 Chloride + 0.000557809 CoA + 9.68419e-05 Co2+ + 0.129292 CTP + 0.000686609 Cu2+ + 0.0886878 L-Cysteine + 0.0253397 DATP + 0.0261638 DCTP + 0.0261638 DGTP + 0.0253397 DTTP + 0.000215957 FAD + 0.00650293 Fe2+ + 0.00756142 Fe3+ + 0.254849 L-Glutamine + 0.254849 L-Glutamate + 0.59329 Glycine + 0.208303 GTP + 47.0666 H2O + 0.0917461 L-Histidine + 0.281354 L-Isoleucine + 0.189029 Potassium + 0.436303 L-Leucine + 0.332324 L-Lysine + 0.148832 L-Methionine + 0.00840103 Magnesium + 0.000215957 5,10-Methylenetetrahydrofolate + 0.000669178 Mn2+ + 9.68419e-05 Menaquinol 8 + 0.00177318 NAD+ + 0.000432883 NADP+ + 0.179414 L-Phenylalanine + 0.214074 L-Proline + 0.000215957 Pyridoxal 5'-phosphate + 0.000215957 Riboflavin + 0.208977 L-Serine + 0.004201 Sulfate + 0.000215957 5,6,7,8-Tetrahydrofolate + 0.000215957 Thiamine diphosphate + 0.245675 L-Threonine + 0.0550478 L-Tryptophan + 0.133541 L-Tyrosine + 0.0968419 Undecaprenyl-diphospho-N-acetylmuramoyl-(N-acetylglucosamine)-L-ala-D-glu-meso-2,6-diaminopimeloyl-D-ala-D-ala + 0.139553 UTP + 0.409798 L-Valine + 0.000330231 Zinc -> 52.2462 ADP + 52.2462 H+ + 52.242 Phosphate + 0.749462 Diphosphate  (cytosol)